One subsystem of protein (wtscott31/megasphaera-mjr8396c-gem), a genome-scale metabolic model of an organism or community that the file does not name: 3 reactions and 2 genes.

1. Formate:tetrahydrofolate ligase (ADP-forming), EC 6.3.4.3
   ATP + Formate + Tetrahydrofolate -> Phosphate + ADP + 10-Formyltetrahydrofolate  (cytosol)
   Genes: WP_034984144.1

2. 5,10-Methenyltetrahydrofolate 5-hydrolase(decyclizing), EC 3.5.4.9
   H2O + 5-10-Methenyltetrahydrofolate <-> H+ + 10-Formyltetrahydrofolate  (cytosol)
   Genes: WP_021913626.1

3. 5,10-methylenetetrahydrofolate:NADP+ oxidoreductase, EC 1.5.1.5
   NADP + 5-10-Methylenetetrahydrofolate <-> NADPH + 5-10-Methenyltetrahydrofolate  (cytosol)
   Genes: WP_021913626.1

Genes: WP_034984144.1, WP_021913626.1

Subsystem: formate assimilation into 5,10-methylenetetrahydrofolate